Transport, Outer Membrane Porin in an organism or community that the file does not name
Subsystem of SRR9206035.asm1 (Gibbons-Lab/2021_microbiome_course_data), a genome-scale metabolic model of an organism or community that the file does not name. It holds 69 reactions and 2 genes.
The model file names no subsystems; reactions are grouped by the subsystem or pathway that their identifiers have in BiGG, VMH, KEGG or MetaCyc, so a group may be only a fragment of its pathway.

1. D Glycerate 2 phosphate transport via diffusion extracellular to periplasm
   D-Glycerate 2-phosphate [extracellular space] <=> D-Glycerate 2-phosphate [periplasm]

2. 3AMP transport via diffusion (extracellular to periplasm)
   3 AMP [extracellular space] <=> 3 AMP [periplasm]

3. 3CMP transport via diffusion (extracellular to periplasm)
   3 CMP [extracellular space] <=> 3 CMP [periplasm]

4. 3GMP transport via diffusion (extracellular to periplasm)
   Guanosine 3 phosphate [extracellular space] <=> Guanosine 3 phosphate [periplasm]

5. LalaDgluMdap (tripeptide) transport via diffusion (extracellular to periplasm)
   L-alanine-D-glutamate-meso-2,6-diaminoheptanedioate [extracellular space] <=> L-alanine-D-glutamate-meso-2,6-diaminoheptanedioate [periplasm]

6. 3 Phospho D glycerate transport via diffusion extracellular to periplasm
   3-Phospho-D-glycerate [extracellular space] <=> 3-Phospho-D-glycerate [periplasm]

7. 3UMP transport via diffusion (extracellular to periplasm)
   3 UMP [extracellular space] <=> 3 UMP [periplasm]

8. N-Acetyl-D-glucosamine transport via diffusion (extracellular to periplasm)
   N-Acetyl-D-glucosamine [extracellular space] <=> N-Acetyl-D-glucosamine [periplasm]

9. N-acetylmuramate transport via diffusion (extracellular to periplasm)
   N-Acetylmuramate [extracellular space] => N-Acetylmuramate [periplasm]

10. L-alanine transport via diffusion (extracellular to periplasm)
   L-Alanine [extracellular space] <=> L-Alanine [periplasm]

11. GlcNAc-anhMurNAc transport via diffusion (extracellular to periplasm)
   N-Acetyl-D-glucosamine(anhydrous)N-Acetylmuramic acid [extracellular space] <=> N-Acetyl-D-glucosamine(anhydrous)N-Acetylmuramic acid [periplasm]

12. L-asparagine transport via diffusion (extracellular to periplasm)
   L-Asparagine [extracellular space] <=> L-Asparagine [periplasm]

13. Cadmium (Cd+2) transport via diffusion (extracellular to periplasm)
   Cadmium [extracellular space] <=> Cadmium [periplasm]

14. Choline transport via diffusion (extracellular to periplasm)
   Choline [extracellular space] <=> Choline [periplasm]

15. Cellobiose transport transport via diffusion extracellular to periplasm
   Cellobiose [extracellular space] <=> Cellobiose [periplasm]

16. Chloramphenicol transport via diffusion (extracellular to periplasm)
   Chloramphenicol [extracellular space] <=> Chloramphenicol [periplasm]

17. CO2 transport via diffusion (extracellular to periplasm)
   CO2 [extracellular space] <=> CO2 [periplasm]
   Genes: none (spontaneous)

18. Decanoate transport via diffusion (extracellular to periplasm)
   Decanoate (n-C10:0) [extracellular space] <=> Decanoate (n-C10:0) [periplasm]

19. Deoxyguanosine transport via diffusion (extracellular to periplasm)
   Deoxyguanosine [extracellular space] <=> Deoxyguanosine [periplasm]

20. Deoxyinosine transport via diffusion (extracellular to periplasm)
   Deoxyinosine [extracellular space] <=> Deoxyinosine [periplasm]

21. Doxorubicin transport via diffusion (extracellular to periplasm)
   Doxorubicin [extracellular space] <=> Doxorubicin [periplasm]

22. Fructose 6-phosphate transport via diffusion (extracellular to periplasm)
   D-Fructose 6-phosphate [extracellular space] <=> D-Fructose 6-phosphate [periplasm]

23. Iron (II) transport via diffusion (extracellular to periplasm)
   Fe2+ [extracellular space] <=> Fe2+ [periplasm]
   Genes: k141_45_44

24. D-fructose transport via diffusion (extracellular to periplasm)
   D-Fructose [extracellular space] <=> D-Fructose [periplasm]

25. Fusidic acid transport via diffusion (extracellular to periplasm)
   Fusidic acid [extracellular space] <=> Fusidic acid [periplasm]

26. Glucose 6-phosphate transport via diffusion (extracellular to periplasm)
   D-Glucose 6-phosphate [extracellular space] <=> D-Glucose 6-phosphate [periplasm]

27. Beta D-galactose transport via diffusion (extracellular to periplasm)
   Beta D-Galactose [extracellular space] <=> Beta D-Galactose [periplasm]

28. D-galactose transport via diffusion (extracellular to periplasm)
   D-Galactose [extracellular space] <=> D-Galactose [periplasm]

29. D-glucosamine 6-phosphate transport via diffusion (extracellular to periplasm)
   D-Glucosamine 6-phosphate [extracellular space] <=> D-Glucosamine 6-phosphate [periplasm]

30. D-glucuronat transport via diffusion (extracellular to periplasm)
   D-Glucuronate [extracellular space] <=> D-Glucuronate [periplasm]

31. L-glutamine transport via diffusion (extracellular to periplasm)
   L-Glutamine [extracellular space] <=> L-Glutamine [periplasm]

32. Glycine betaine transport via diffusion (extracellular to periplasm)
   Glycine betaine [extracellular space] <=> Glycine betaine [periplasm]

33. Hydrogen peroxide transport via diffusion (external)
   Hydrogen peroxide [extracellular space] <=> Hydrogen peroxide [periplasm]
   Genes: none (spontaneous)

34. H2O transport via diffusion (extracellular to periplasm)
   H2O [extracellular space] <=> H2O [periplasm]
   Genes: none (spontaneous)

35. Hexanoate transport via diffusion (extracellular to periplasm)
   Hexanoate (n-C6:0) [extracellular space] <=> Hexanoate (n-C6:0) [periplasm]

36. L-isoleucine transport via diffusion (extracellular to periplasm)
   L-Isoleucine [extracellular space] <=> L-Isoleucine [periplasm]

37. Indole transport via diffusion (extracellular to periplasm)
   Indole [extracellular space] <=> Indole [periplasm]

38. L-alanyl-L-glutamate transport via diffusion (extracellular to periplasm)
   L-alanine-L-glutamate [extracellular space] <=> L-alanine-L-glutamate [periplasm]

39. L-lysine transport via diffusion (extracellular to periplasm)
   L-Lysine [extracellular space] <=> L-Lysine [periplasm]

40. L-Lyxose transport via diffusion (extracellular to periplasm)
   L-Lyxose [extracellular space] <=> L-Lyxose [periplasm]

41. Mannose 6-phosphate transport via diffusion (extracellular to periplasm)
   D-Mannose 6-phosphate [extracellular space] <=> D-Mannose 6-phosphate [periplasm]

42. Methanol transport via diffusion (extracellular to periplasm)
   Methanol [extracellular space] <=> Methanol [periplasm]
   Genes: none (spontaneous)

43. L-methionine transport via diffusion (extracellular to periplasm)
   L-Methionine [extracellular space] <=> L-Methionine [periplasm]

44. Magnesium (Mg+2) transport via diffusion (extracellular to periplasm)
   Magnesium [extracellular space] <=> Magnesium [periplasm]

45. Mannitol transport via diffusion (extracellular to periplasm)
   D-Mannitol [extracellular space] <=> D-Mannitol [periplasm]

46. Nitrious oxide transport via diffusion (extracellular to periplasm)
   Nitrous oxide [extracellular space] <=> Nitrous oxide [periplasm]

47. Ammonia transport via diffusion (extracellular to periplasm)
   Ammonium [extracellular space] <=> Ammonium [periplasm]
   Genes: none (spontaneous)

48. Oxygen transport via diffusion (extracellular to periplasm)
   O2 [extracellular space] <=> O2 [periplasm]
   Genes: none (spontaneous)

49. Octanoate transport via diffusion (extracellular to periplasm)
   Octanoate (n-C8:0) [extracellular space] <=> Octanoate (n-C8:0) [periplasm]

50. Phenethylacetaldehyde transport via diffusion (extracellular to periplasm)
   Phenylacetaldehyde [extracellular space] <=> Phenylacetaldehyde [periplasm]

51. Phenethylamine transport via diffusion (extracellular to periplasm)
   Phenethylamine [extracellular space] <=> Phenethylamine [periplasm]

52. Phosphoenolpyruvate transport via diffusion extracellular to periplasm
   Phosphoenolpyruvate [extracellular space] <=> Phosphoenolpyruvate [periplasm]

53. Phosphate transport via diffusion (extracellular to periplasm)
   Phosphate [extracellular space] <=> Phosphate [periplasm]

54. Phosphonate transport via diffusion (extracellular to periplasm)
   Phosphonate [extracellular space] <=> Phosphonate [periplasm]

55. L-Prolinylglycine transport via diffusion (extracellular to periplasm)
   L-Prolinylglycine [extracellular space] <=> L-Prolinylglycine [periplasm]

56. Phospho-L-serine transport via diffusion (extracellular to periplasm)
   O-Phospho-L-serine [extracellular space] <=> O-Phospho-L-serine [periplasm]

57. Putrescine transport via diffusion (extracellular to periplasm)
   Putrescine [extracellular space] <=> Putrescine [periplasm]

58. L-rhamnose transport via diffusion (extracellular to periplasm)
   L-Rhamnose [extracellular space] <=> L-Rhamnose [periplasm]

59. Sulfite transport via diffusion (extracellular to periplasm)
   Sulfite [extracellular space] <=> Sulfite [periplasm]

60. Sulfate transport via diffusion (extracellular to periplasm)
   Sulfate [extracellular space] <=> Sulfate [periplasm]
   Genes: k141_63_55

61. Spermidine transport via diffusion (extracellular to periplasm)
   Spermidine [extracellular space] <=> Spermidine [periplasm]

62. Tetrathionate transport via diffusion extracellular to periplasm
   Tetrathionate [extracellular space] <=> Tetrathionate [periplasm]

63. Thymidine transport via diffusion (extracellular to periplasm)
   Thymidine [extracellular space] <=> Thymidine [periplasm]

64. Phospho-L-threonine transport via diffusion (extracellular to periplasm)
   L-Threonine O-3-phosphate [extracellular space] <=> L-Threonine O-3-phosphate [periplasm]

65. Tetracycline transport via diffusion (extracellular to periplasm)
   Tetracycline [extracellular space] <=> Tetracycline [periplasm]

66. UDPglucose transport via diffusion (extracellular to periplasm)
   UDPglucose [extracellular space] <=> UDPglucose [periplasm]

67. L-valine transport via diffusion (extracellular to periplasm)
   L-Valine [extracellular space] <=> L-Valine [periplasm]

68. Xanthosine transport via diffusion (extracellular to periplasm)
   Xanthosine [extracellular space] <=> Xanthosine [periplasm]

69. D-xylose transport via diffusion (extracellular to periplasm)
   D-Xylose [extracellular space] <=> D-Xylose [periplasm]

Genes: k141_45_44, k141_63_55